Organism: Homo sapiens
Category: Metabolite Pathway / Metabolic

## Description
A triglyceride (TG, triacylglycerol, TAG, or triacylglyceride) is an ester derived from glycerol and three fatty acids. Triglycerides are the main constituents of body fat in humans and other animals, as well as vegetable fat. They are also present in the blood to enable the bidirectional transference of adipose fat and blood glucose from the liver, and are a major component of human skin oils. (Wikipedia) De novo biosynthesis of triglycerides is also known as the phosphatidic acid pathway, and it is mainly associated with the liver and adipose tissue. All membrane-localized enzymes are coloured dark green in the image. First, dihydroxyacetone phosphate (or glycerone phosphate) from glycolysis is used by the cytosolic enzyme glycerol-3-phosphate dehydrogenase [NAD(+)] to synthesize sn-glycerol 3-phosphate. Second, the mitochondrial outer membrane enzyme glycerol-3-phosphate acyltransferase esterifies an acyl-group to the sn-1 position of sn-glycerol 3-phosphate to form 1-acyl-sn-glycerol 3-phosphate (lysophosphatidic acid or LPA). The next three steps are localized to the endoplasmic reticulum membrane. The enzyme 1-acyl-sn-glycerol-3-phosphate acyltransferase converts LPA into phosphatidic acid (1,2-diacyl-sn-glycerol 3-phosphate) by esterifying an acyl-group to the sn-2 position of the glycerol backbone. Next, magnesium-dependent phosphatidate phosphatase catalyzes the conversion of phosphatidic acid into diacylglycerol. Last, the enzyme diacylglycerol O-acyltransferase synthesizes triacylglycerol from diacylglycerol and a fatty acyl-CoA.

## Reactions
1. NADH + Dihydroxyacetone phosphate + Hydrogen Ion => NAD + Glycerol 3-phosphate; catalyst: Glycerol-3-phosphate dehydrogenase [NAD(+)], cytoplasmic (GPD1)
2. Decanoyl-CoA + Glycerol 3-phosphate => Coenzyme A + LPA(10:0/0:0); catalyst: Glycerol-3-phosphate acyltransferase 1, mitochondrial (GPAM)
3. LPA(10:0/0:0) + Isononadecanoyl-CoA => Coenzyme A + PA(10:0/i-19:0); catalyst: 1-acyl-sn-glycerol-3-phosphate acyltransferase alpha (AGPAT1)
4. PA(10:0/i-19:0) + Water => DG(10:0/i-19:0/0:0) + Phosphate; catalyst: Phosphatidate phosphatase LPIN1 (LPIN1)
5. Eicosanoyl-CoA + DG(10:0/i-19:0/0:0) => Coenzyme A + TG(10:0/i-19:0/20:0); catalyst: Diacylglycerol O-acyltransferase 1 (DGAT1)

## Linked pathways
Glycolysis via Dihydroxyacetone phosphate

## Proteins
Glycerol-3-phosphate acyltransferase 1, mitochondrial (GPAM, Q9HCL2); Glycerol-3-phosphate dehydrogenase [NAD(+)], cytoplasmic (GPD1, P21695); 1-acyl-sn-glycerol-3-phosphate acyltransferase alpha (AGPAT1, Q99943); Diacylglycerol O-acyltransferase 1 (DGAT1, O75907); Phosphatidate phosphatase LPIN1 (LPIN1, Q14693)

## Metabolites
Coenzyme A; DG(10:0/i-19:0/0:0); Decanoyl-CoA; Dihydroxyacetone phosphate; Eicosanoyl-CoA; Glycerol 3-phosphate; Hydrogen Ion; Isononadecanoyl-CoA; LPA(10:0/0:0); NAD; NADH; PA(10:0/i-19:0); Phosphate; TG(10:0/i-19:0/20:0); Water

## References
PMID 18238778, PMID 21873652, PMID 16214399, PMID 8944226, PMID 24549054, PMID 7772607, PMID 14702039, PMID 17974005

Pathway: De Novo Triacylglycerol Biosynthesis TG(10:0/i-19:0/20:0) (SMP0032273, PW033172)